Pathway: Biosynthesis of nucleotide sugars - Microbacterium sp. PAMC22086
KEGG pathway mipp01250
Organism: Microbacterium sp. PAMC22086 (Prokaryotes > Bacteria > Actinomycetota > Microbacterium)
Genes are placed on KEGG's reference pathway by orthology. The organism may not use every step.
Only part of this genome's gene assignments is listed here.
Class: Pathway map

## UDP-GlcNAc biosynthesis, prokaryotes, Fru-6P => UDP-GlcNAc (module M00909, complete in this genome)
1. D-Fructose 6-phosphate => D-Glucosamine 6-phosphate. Reaction R00768.
2. D-Glucosamine 6-phosphate => alpha-D-Glucosamine 1-phosphate. Reaction R02060.
3. alpha-D-Glucosamine 1-phosphate => N-Acetyl-alpha-D-glucosamine 1-phosphate. Acetyl-CoA + alpha-D-Glucosamine 1-phosphate <=> CoA + N-Acetyl-alpha-D-glucosamine 1-phosphate (R05332, EC 2.3.1.157). Catalysed by bifunctional UDP-N-acetylglucosamine pyrophosphorylase / glucosamine-1-phosphate N-acetyltransferase: glmU (KY497_15360).
4. N-Acetyl-alpha-D-glucosamine 1-phosphate => UDP-N-acetyl-alpha-D-glucosamine. UTP + N-Acetyl-alpha-D-glucosamine 1-phosphate <=> Diphosphate + UDP-N-acetyl-alpha-D-glucosamine (R00416, EC 2.7.7.23). Catalysed by bifunctional UDP-N-acetylglucosamine pyrophosphorylase / glucosamine-1-phosphate N-acetyltransferase: glmU.

## Further reactions
dTDP-glucose => dTDP-4-oxo-6-deoxy-D-glucose. dTDP-glucose <=> dTDP-4-oxo-6-deoxy-D-glucose + H2O (R06513, EC 4.2.1.46). Catalysed by dTDP-glucose 4,6-dehydratase: rfbB (KY497_09380).
alpha-D-Glucose 6-phosphate => D-Glucose 1-phosphate. D-Glucose 1-phosphate <=> alpha-D-Glucose 6-phosphate (R00959, EC 5.4.2.2). Catalysed by phosphoglucomutase: pgm (KY497_05650).
UDP-glucose <=> UDP-alpha-D-galactose (R00291, EC 5.1.3.2). Catalysed by UDP-glucose 4-epimerase: galE (KY497_05625), galE (KY497_09475).

## Modules complete in this genome
UDP-GlcNAc biosynthesis, prokaryotes, Fru-6P => UDP-GlcNAc (M00909)
UDP-MurNAc biosynthesis, Fru-6P => UDP-MurNAc (M00995)
UDP-Galf biosynthesis, UDP-Glc => UDP-Galf (M01004)
